One subsystem of AGORA2 Streptococcus agalactiae GB00548, a genome-scale metabolic model of Streptococcus agalactiae GB00548, version 2.01: 8 reactions and 9 genes.

1. 2-dehydro-3-deoxy-6-phosphogalactonate aldolase, EC 4.1.2.21
   2-Dehydro-3-deoxy-D-galactonate 6-phosphate <=> Glyceraldehyde 3-phosphate + Pyruvate  (cytosol)
   Genes: SAG0327_RS110910 or WP_000358072.1

2. Tagatose-bisphosphate aldolase, EC 4.1.2.40
   D-Tagatose 1,6-biphosphate <=> Dihydroxyacetone phosphate + Glyceraldehyde 3-phosphate  (cytosol)
   Genes: SAG0327_RS113375

3. galactose-6-phosphate isomerase, EC 5.3.1.26
   6-Phospho-D-galactose <=> D-Tagatose 6-phosphate  (cytosol)
   Genes: SAG0327_RS113360 or SAG0327_RS113365

4. Galactokinase, EC 2.7.1.6
   ATP + D-Galactose => ADP + D-galactopyranose 1-phosphate + H+  (cytosol)

5. Galactose-1-Phosphate Uridylyltransferase, EC 2.7.7.10, 2.7.7.64
   D-galactopyranose 1-phosphate + H+ + UTP <=> Diphosphate + UDP-D-galactose(2-)  (cytosol)
   Genes: SAG0327_RS113975

6. UDPglucose 4-Epimerase, EC 5.1.3.2
   UDPglucose <=> UDP-D-galactose(2-)  (cytosol)
   Genes: SAG0327_RS113400

7. UDPglucose-Hexose-1-Phosphate Uridylyltransferase, EC 2.7.7.12
   D-galactopyranose 1-phosphate + UDPglucose <=> D-Glucose 1-phosphate + UDP-D-galactose(2-)  (cytosol)

8. UTP-Glucose-1-Phosphate Uridylyltransferase, EC 2.7.7.9
   D-Glucose 1-phosphate + H+ + UTP <=> Diphosphate + UDPglucose  (cytosol)
   Genes: galU [WP_000868271.1] or SAG0327_RS117935

Genes: SAG0327_RS110910, WP_000358072.1, SAG0327_RS113360, SAG0327_RS113365, SAG0327_RS113975, galU, SAG0327_RS117935, SAG0327_RS113375, SAG0327_RS113400

Subsystem: Galactose metabolism